COA-PWY, PANTOSYN-PWY in an organism or community that the file does not name
Subsystem of Generated from BioCyc Pathway/Genome Database (eriwitt/SBMLComp), a genome-scale metabolic model of an organism or community that the file does not name. It holds 4 reactions and 4 genes.
The model file names no subsystems; reactions are grouped by the subsystem or pathway that their identifiers have in BiGG, VMH, KEGG or MetaCyc, so a group may be only a fragment of its pathway.

reaction | equation | compartment | EC | gene rule | PMID
phosphopantothenate-cysteine ligase | (R)-4'-phosphopantothenate + L-cysteine + CTP => H+ + (R)-4'-phosphopantothenoyl-L-cysteine + diphosphate + CMP | CCO-CYTOSOL | 6.3.2.5 | SFUM_RS02395 | -
N-[(R)-4'-Phosphopantothenoyl]-L-cysteine carboxy-lyase | H+ + (R)-4'-phosphopantothenoyl-L-cysteine => 4'-phosphopantetheine + CO2 | CCO-CYTOSOL | 4.1.1.36 | SFUM_RS02395 | -
ATP:pantetheine-4'-phosphate adenylyltransferase | H+ + 4'-phosphopantetheine + ATP => 3'-dephospho-CoA + diphosphate | CCO-CYTOSOL | 2.7.7.3 | (SFUM_RS15510) or (SFUM_RS15720) | -
ATP:dephospho-CoA 3'-phosphotransferase | 3'-dephospho-CoA + ATP => H+ + CoA + ADP | CCO-CYTOSOL | 2.7.1.24 | SFUM_RS00835 | -